One subsystem of Prokaryote_Universal (emmamglass/reconstructor), a genome-scale metabolic model of an organism or community that the file does not name: 9 reactions.
The model file names no subsystems; reactions are grouped by the subsystem or pathway that their identifiers have in BiGG, VMH, KEGG or MetaCyc, so a group may be only a fragment of its pathway.

1. RXN-8875, EC 2.4.1.-
   UDP-galactose + Solanidine ⇌ UDP + beta-D-Galactopyranoside, (3beta)-solanid-5-en-3-yl  (cytosol)

2. RXN-8880
   beta-D-Galactopyranoside, (3beta)-solanid-5-en-3-yl + UDP-GLUCOSE ⇌ UDP + beta-solanine  (cytosol)

3. RXN-8884, EC 2.4.1.-
   UDP-L-rhamnose + beta-solanine ⇌ UDP + alpha-solanine  (cytosol)

4. RXN-8880
   UDP-glucose + beta-D-Galactopyranoside, (3beta)-solanid-5-en-3-yl ⇌ UDP + beta-solanine  (cytosol)

5. rxn47992_c
   Solanidine + UDP-D-galactopyranose ⇌ UDP + beta-D-Galactopyranoside, (3beta)-solanid-5-en-3-yl  (cytosol)

6. RXN-8882, EC 2.4.1.-
   Solanidine + UDP-GLUCOSE ⇌ UDP + beta-D-Glucopyranoside, (3beta)-solanid-5-en-3-yl  (cytosol)

7. RXN-8881
   UDP-L-rhamnose + beta-D-Glucopyranoside, (3beta)-solanid-5-en-3-yl ⇌ UDP + alpha-rhamnosyl-(1->2)-beta-D-glucosyl-solanidine  (cytosol)

8. RXN-8883, EC 2.4.1.-
   UDP-L-rhamnose + alpha-rhamnosyl-(1->2)-beta-D-glucosyl-solanidine ⇌ UDP + alpha-Chaconine  (cytosol)

9. RXN-8882, EC 2.4.1.-
   UDP-glucose + Solanidine ⇌ UDP + beta-D-Glucopyranoside, (3beta)-solanid-5-en-3-yl  (cytosol)

Subsystem: alpha-solanine/alpha-chaconine biosynthesis